A KEGG organism pathway
Organism: Mycobacterium tuberculosis RGTB327 (Prokaryotes > Bacteria > Actinomycetota > Mycobacterium)
Projected from a reference pathway through KEGG orthologs, so not all of it need apply to this organism.

[Reactions]
* 3-Chloro-2-methyldienelactone => 3-Chloro-2-methylmaleylacetate. 3-Chloro-2-methyldienelactone + H2O <=> 3-Chloro-2-methylmaleylacetate (R09220, EC 3.1.1.45). Catalysed by carboxymethylenebutenolidase: MRGA327_12645.
* 2-Chloro-5-methyl-cis-dienelactone => 2-Chloro-5-methylmaleylacetate. 2-Chloro-5-methyl-cis-dienelactone + H2O <=> 2-Chloro-5-methylmaleylacetate (R09222, EC 3.1.1.45). Catalysed by carboxymethylenebutenolidase: MRGA327_12645.

Name of this pathway: Toluene degradation - Mycobacterium tuberculosis RGTB327
KEGG pathway mtg00623
Class: Metabolism > Xenobiotics biodegradation and metabolism
